One subsystem of SRR22360822_bin.23 (ParkinsonLab/Chicken_microbiome), a genome-scale metabolic model of an organism or community that the file does not name: 33 reactions and 1 gene.

1. Butanoate:CoA ligase (AMP-forming), EC 6.2.1.2, 6.2.1.3
   ATP + CoA + Butyrate -> PPi + H+ + AMP + Butyryl-CoA  (cytosol)
   Genes: k141_78836_3923_5569
   KEGG R01176; MetaNetX MNXR106852

2. Palmitate:CoA ligase (AMP-forming), EC 6.2.1.2, 6.2.1.3
   ATP + CoA + Palmitate -> PPi + H+ + AMP + Palmitoyl-CoA  (cytosol)
   Genes: k141_78836_3923_5569
   KEGG R01280; MetaNetX MNXR99153

3. FACOAL140(ISO), EC 6.2.1.2, 6.2.1.3
   ATP + CoA + fa1 -> PPi + AMP + fa1coa  (cytosol)
   Genes: k141_78836_3923_5569

4. FACOAL150(anteiso), EC 6.2.1.2, 6.2.1.3
   ATP + CoA + fa4 -> PPi + AMP + fa4coa  (cytosol)
   Genes: k141_78836_3923_5569

5. FACOAL150(ISO), EC 6.2.1.2, 6.2.1.3
   ATP + CoA + fa3 -> PPi + AMP + fa3coa  (cytosol)
   Genes: k141_78836_3923_5569

6. FACOAL160(ISO), EC 6.2.1.2, 6.2.1.3
   ATP + CoA + fa6 -> PPi + AMP + fa6coa  (cytosol)
   Genes: k141_78836_3923_5569

7. FACOAL170(anteiso), EC 6.2.1.2, 6.2.1.3
   ATP + CoA + fa12 -> PPi + AMP + fa12coa  (cytosol)
   Genes: k141_78836_3923_5569

8. FACOAL170(ISO), EC 6.2.1.2, 6.2.1.3
   ATP + CoA + fa11 -> PPi + AMP + fa11coa  (cytosol)
   Genes: k141_78836_3923_5569

9. acyl-coenzyme A ligase, EC 6.2.1.2, 6.2.1.3
   ATP + CoA + Myristic acid -> PPi + H+ + AMP + Myristoyl-CoA  (cytosol)
   Genes: k141_78836_3923_5569

10. fatty-acid-CoA ligase (decanoate transport via vectoral Co-A coupling), EC 6.2.1.2, 6.2.1.3
   ATP [cytosol] + CoA [cytosol] + H+ [extracellular space] + Decanoate [extracellular space] -> PPi [cytosol] + 2 H+ [cytosol] + AMP [cytosol] + Decanoyl-CoA [cytosol]
   Genes: k141_78836_3923_5569

11. fatty-acid-CoA ligase (dodecanoate transport via vectoral Co-A coupling), EC 6.2.1.2, 6.2.1.3
   ATP [cytosol] + CoA [cytosol] + H+ [extracellular space] + ddca [extracellular space] -> PPi [cytosol] + 2 H+ [cytosol] + AMP [cytosol] + Lauroyl-CoA [cytosol]
   Genes: k141_78836_3923_5569

12. fatty-acid-CoA ligase (tetradecanoate transport via vectoral Co-A coupling), EC 6.2.1.2, 6.2.1.3
   ATP [cytosol] + CoA [cytosol] + H+ [extracellular space] + Myristic acid [extracellular space] -> PPi [cytosol] + 2 H+ [cytosol] + AMP [cytosol] + Myristoyl-CoA [cytosol]
   Genes: k141_78836_3923_5569

13. fatty-acid-CoA ligase (tetradecenoate transport via vectoral Co-A coupling), EC 6.2.1.2, 6.2.1.3
   ATP [cytosol] + CoA [cytosol] + H+ [extracellular space] + tetradecenoate [extracellular space] -> PPi [cytosol] + H+ [cytosol] + AMP [cytosol] + Tetradecenoyl-CoA [cytosol]
   Genes: k141_78836_3923_5569

14. fatty-acid-CoA ligase (hexadecanoate transport via vectoral Co-A coupling), EC 6.2.1.2, 6.2.1.3
   ATP [cytosol] + CoA [cytosol] + H+ [extracellular space] + Palmitate [extracellular space] -> PPi [cytosol] + 2 H+ [cytosol] + AMP [cytosol] + Palmitoyl-CoA [cytosol]
   Genes: k141_78836_3923_5569

15. fatty-acid-CoA ligase (hexadecenoate transport via vectoral Co-A coupling), EC 6.2.1.2, 6.2.1.3
   ATP [cytosol] + CoA [cytosol] + H+ [extracellular space] + hexadecenoate [extracellular space] -> PPi [cytosol] + H+ [cytosol] + AMP [cytosol] + Hexadecenoyl-CoA [cytosol]
   Genes: k141_78836_3923_5569

16. fatty-acid-CoA ligase (octadecanoate transport via vectoral Co-A coupling), EC 6.2.1.2, 6.2.1.3
   ATP [cytosol] + CoA [cytosol] + H+ [extracellular space] + ocdca [extracellular space] -> PPi [cytosol] + 2 H+ [cytosol] + AMP [cytosol] + strcoa [cytosol]
   Genes: k141_78836_3923_5569

17. fatty-acid-CoA ligase (octadecenoate transport via vectoral Co-A coupling), EC 6.2.1.2, 6.2.1.3
   ATP [cytosol] + CoA [cytosol] + H+ [extracellular space] + octadecenoate [extracellular space] -> PPi [cytosol] + H+ [cytosol] + AMP [cytosol] + Octadecenoyl-CoA [cytosol]
   Genes: k141_78836_3923_5569

18. fatty-acid-CoA ligase (hexanoate transport via vectoral Co-A coupling), EC 6.2.1.2, 6.2.1.3
   ATP [cytosol] + CoA [cytosol] + H+ [extracellular space] + Hexanoate [extracellular space] -> PPi [cytosol] + 2 H+ [cytosol] + AMP [cytosol] + Hexanoyl-CoA [cytosol]
   Genes: k141_78836_3923_5569

19. fatty-acid-CoA ligase (octanoate transport via vectoral Co-A coupling), EC 6.2.1.2, 6.2.1.3
   ATP [cytosol] + CoA [cytosol] + H+ [extracellular space] + octanoate [extracellular space] -> PPi [cytosol] + 2 H+ [cytosol] + AMP [cytosol] + Octanoyl-CoA [cytosol]
   Genes: k141_78836_3923_5569

20. octanoyl-CoA ligase, EC 6.2.1.2, 6.2.1.3
   ATP + CoA + octanoate -> PPi + H+ + AMP + Octanoyl-CoA  (cytosol)
   Genes: k141_78836_3923_5569
   MetaNetX MNXR99205

21. fatty-acid--CoA ligase (octadecynoate), EC 6.2.1.2, 6.2.1.3
   ATP + CoA + octadecynoate -> PPi + AMP + Octadecynoyl-CoA  (cytosol)
   Genes: k141_78836_3923_5569

22. acyl-coenzyme A ligase, EC 6.2.1.2, 6.2.1.3
   ATP + CoA + ocdca -> PPi + H+ + AMP + strcoa  (cytosol)
   Genes: k141_78836_3923_5569
   MetaNetX MNXR99164

23. acyl-coenzyme A ligase, EC 6.2.1.2, 6.2.1.3
   ATP + CoA + ddca -> PPi + H+ + AMP + Lauroyl-CoA  (cytosol)
   Genes: k141_78836_3923_5569
   MetaNetX MNXR120051

24. fatty-acid--CoA ligase (decanoate), peroxisomal, EC 6.2.1.2, 6.2.1.3
   ATP + CoA + Decanoate -> PPi + H+ + AMP + Decanoyl-CoA  (cytosol)
   Genes: k141_78836_3923_5569
   MetaNetX MNXR118203

25. fatty-acid--CoA ligase (Iso-C16:1), EC 6.2.1.2, 6.2.1.3
   ATP + CoA + Fatty acid (Iso-C16:1) <-> PPi + H+ + AMP + Iso-C16:1 CoA  (cytosol)
   Genes: k141_78836_3923_5569

26. fatty-acid--CoA ligase (anteiso-C17:1), EC 6.2.1.2, 6.2.1.3
   ATP + CoA + Fatty acid (Anteiso-C17:1) <-> PPi + H+ + AMP + Anteiso-C17:1 CoA  (cytosol)
   Genes: k141_78836_3923_5569

27. fatty-acid--CoA ligase (Iso-C17:1), EC 6.2.1.2, 6.2.1.3
   ATP + CoA + Fatty acid (Iso-C17:1) <-> PPi + H+ + AMP + Iso-C17:1 CoA  (cytosol)
   Genes: k141_78836_3923_5569

28. fatty-acid--CoA ligase (Iso-C14:0), EC 6.2.1.2, 6.2.1.3
   ATP + CoA + fa1 -> PPi + AMP + Iso-C14:0 CoA  (cytosol)
   Genes: k141_78836_3923_5569

29. fatty-acid--CoA ligase (anteiso-C15:0), EC 6.2.1.2, 6.2.1.3
   ATP + CoA + fa4 -> PPi + AMP + Anteiso-C15:0 CoA  (cytosol)
   Genes: k141_78836_3923_5569

30. fatty-acid--CoA ligase (Iso-C15:0), EC 6.2.1.2, 6.2.1.3
   ATP + CoA + fa3 -> PPi + AMP + Iso-C15:0 CoA  (cytosol)
   Genes: k141_78836_3923_5569

31. fatty-acid--CoA ligase (Iso-C16:0), EC 6.2.1.2, 6.2.1.3
   ATP + CoA + fa6 -> PPi + AMP + Iso-C16:0 CoA  (cytosol)
   Genes: k141_78836_3923_5569

32. fatty-acid--CoA ligase (Iso-C17:0), EC 6.2.1.2, 6.2.1.3
   ATP + CoA + fa11 -> PPi + AMP + Iso-C17:0 CoA  (cytosol)
   Genes: k141_78836_3923_5569

33. acyl coa transferase (c18:1(c9)), EC 6.2.1.2, 6.2.1.3
   ATP + CoA + Oleate -> PPi + H+ + AMP + cis-octadec-9-enoyl-coa  (cytosol)
   Genes: k141_78836_3923_5569
   MetaNetX MNXR122919

Subsystem: wax esters biosynthesis II